Transport [c, v] in Saccharomyces cerevisiae S288C
Subsystem of Model Exported from COBRA Toolbox (hongzhonglu/yeast_GEM_multi_omics_analysis), a genome-scale metabolic model of Saccharomyces cerevisiae S288C. It holds 39 reactions and 9 genes.

1. taurcholate via ABC system (r_1028)
   ATP + H2O + taurocholic acid -> ADP + H+ + phosphate + taurocholic acid  (cytoplasm)
   Genes: YBT1 [YLL048C]

2. glycogen vacuolar 'transport' via autophagy (r_1174)
   glycogen (s_0773) -> glycogen (s_0774)  (cytoplasm)

3. L-arganine transport (r_1185)
   H+ (s_0802) + L-arginine (s_0965) -> H+ (s_0794) + L-arginine (s_0968)  (cytoplasm)
   Genes: YPQ1 [YOL092W] or VBA2 [YBR293W]

4. L-aspartate transport (r_1189)
   H+ (s_0802) + L-aspartate (s_0977) -> H+ (s_0794) + L-aspartate (s_0973)  (cytoplasm)
   Genes: AVT6 [YER119C]

5. L-glutamate transport (r_1195)
   H+ (s_0802) + L-glutamate (s_0996) -> H+ (s_0794) + L-glutamate (s_0991)  (cytoplasm)
   Genes: AVT6 [YER119C]

6. L-histidine transport, vacuolar (r_1200)
   H+ (s_0802) + L-histidine (s_1006) -> H+ (s_0794) + L-histidine (s_1009)  (cytoplasm)
   Genes: YPQ1 [YOL092W] or VBA2 [YBR293W] or VBA3 [YCL069W] or VBA1 [YMR088C]

7. L-lysine transport (r_1212)
   H+ (s_0802) + L-lysine (s_1025) -> H+ (s_0794) + L-lysine (s_1028)  (cytoplasm)
   Genes: YPQ1 [YOL092W] or VBA2 [YBR293W] or VBA3 [YCL069W] or VBA1 [YMR088C]

8. H+ diffusion (r_1831)
   H+ (s_0794) <-> H+ (s_0802)  (cytoplasm)

9. trehalose vacuolar transport (r_2080)
   trehalose (s_1520) <-> trehalose (s_1522)  (cytoplasm)

10. water diffusion (r_2099)
   H2O (s_0803) <-> H2O (s_0810)  (cytoplasm)

11. L-alanyl-L-glutamate transport in via proton symport (r_4399)
   H+ (s_0794) + Ala-Glu (s_4038) <-> H+ (s_0802) + Ala-Glu (s_4039)  (cytoplasm)

12. Ala-Thr transport via proton symport (r_4401)
   H+ (s_0794) + Ala-Thr (s_4041) <-> H+ (s_0802) + Ala-Thr (s_4042)  (cytoplasm)
   Note: added after the Biolog update (PR #149); Ala-Thr_N Source

13. Gly-Met transport via proton symport (r_4423)
   H+ (s_0794) + Gly-Met (s_4086) <-> H+ (s_0802) + Gly-Met (s_4087)  (cytoplasm)

14. Gly-Gln transport via proton symport (r_4425)
   H+ (s_0794) + Gly-Gln (s_4057) <-> H+ (s_0802) + Gly-Gln (s_4058)  (cytoplasm)

15. Ala-Gln transport via proton symport (r_4426)
   H+ (s_0794) + Ala-Gln (s_4035) <-> H+ (s_0802) + Ala-Gln (s_4036)  (cytoplasm)

16. Ala-His transport via proton symport (r_4430)
   H+ (s_0794) + Ala-His (s_4051) <-> H+ (s_0802) + Ala-His (s_4052)  (cytoplasm)

17. ala-L-asp-L transport via proton symport (r_4431)
   H+ (s_0794) + Ala-Asp (s_4120) <-> H+ (s_0802) + Ala-Asp (s_4121)  (cytoplasm)

18. Gly-Glu transport via proton symport (cytosol to vacuole) (r_4438)
   H+ (s_0794) + Gly-Glu (s_4060) <-> H+ (s_0802) + Gly-Glu (s_4061)  (cytoplasm)
   Note: added after the Biolog update (PR #149); Gly-Glu_N Source

19. L-methionine transport, vacuoluar (r_4440)
   L-methionine (s_1029) <-> L-methionine (s_3758)  (cytoplasm)
   Note: added after the Biolog update (PR #149); L-methionine_N Source

20. L-threonine transport, vacuoluar (r_4441)
   L-threonine (s_1045) <-> L-threonine (s_4043)  (cytoplasm)
   Note: added after the Biolog update (PR #149); L-threonine_N Source

21. Met-Ala transport via proton symport (cytosol to vacuole) (r_4449)
   H+ (s_0794) + Met-Ala (s_4144) <-> H+ (s_0802) + Met-Ala (s_3757)  (cytoplasm)
   Note: added after the Biolog update (PR #149); Met-Ala_N Source

22. Ala-Leu transport via proton symport (cytosol to vacuole) (r_4472)
   H+ (s_0794) + Ala-Leu (s_4169) <-> H+ (s_0802) + Ala-Leu (s_3840)  (cytoplasm)
   Note: added after the Biolog update (PR #149); Ala-Leu_N Source

23. L-alanylglycine transport via proton antiport (r_4474)
   H+ (s_0794) + Ala-Gly (s_4171) <-> H+ (s_0802) + Ala-Gly (s_3838)  (cytoplasm)

24. Gly-Asn transport via proton symport (r_4479)
   H+ (s_0794) + Gly-Asn (s_4054) <-> H+ (s_0802) + Gly-Asn (s_4055)  (cytoplasm)
   Note: added after the Biolog update (PR #149); Gly-Asn_N Source

25. L-alanine transport in via proton symport (r_4482)
   H+ (s_0794) + L-alanine (s_0955) <-> H+ (s_0802) + L-alanine (s_3759)  (cytoplasm)

26. Glycine transport (vacuole) (r_4483)
   H+ (s_0794) + L-glycine (s_1003) <-> H+ (s_0802) + L-glycine (s_3839)  (cytoplasm)

27. ATP transport (r_4619)
   ATP (s_0434) + ADP (s_3883) <-> ADP (s_0394) + ATP (s_3881)  (cytoplasm)

28. D-mannose 6-phosphate transport (r_4620)
   D-mannose 6-phosphate (s_0574) <-> D-mannose 6-phosphate (s_3898)  (cytoplasm)

29. polyphosphate transport, v-c (r_4744)
   H+ (s_0802) + polyphosphate (s_4290) <-> H+ (s_0794) + polyphosphate (s_4018)  (cytoplasm)
   Note: Volatile esters and polyphosphate curation (PR #337)

30. L-asparagine transport (r_1187)
   H+ (s_0802) + L-asparagine (s_0969) -> H+ (s_0794) + L-asparagine (s_0972)  (cytoplasm)
   Genes: AVT1 [YJR001W]

31. L-aspartate transport (r_1188)
   H+ (s_0802) + L-asparagine (s_0972) -> H+ (s_0794) + L-asparagine (s_0969)  (cytoplasm)
   Genes: AVT3 [YKL146W] or AVT4 [YNL101W]

32. L-glutamine transport (r_1197)
   H+ (s_0802) + L-glutamine (s_0999) -> H+ (s_0794) + L-glutamine (s_1002)  (cytoplasm)
   Genes: AVT1 [YJR001W]

33. L-glutamine transport (r_1198)
   H+ (s_0802) + L-glutamine (s_1002) -> H+ (s_0794) + L-glutamine (s_0999)  (cytoplasm)
   Genes: AVT3 [YKL146W] or AVT4 [YNL101W]

34. L-isoleucine transport (r_1203)
   H+ (s_0802) + L-isoleucine (s_1016) -> H+ (s_0794) + L-isoleucine (s_1019)  (cytoplasm)
   Genes: AVT1 [YJR001W]

35. L-isoleucine transport (r_1204)
   H+ (s_0802) + L-isoleucine (s_1019) -> H+ (s_0794) + L-isoleucine (s_1016)  (cytoplasm)
   Genes: AVT3 [YKL146W] or AVT4 [YNL101W]

36. L-leucine transport, vacuoluar (r_1209)
   H+ (s_0802) + L-leucine (s_1021) -> H+ (s_0794) + L-leucine (s_1024)  (cytoplasm)
   Genes: AVT1 [YJR001W]

37. L-leucine transport, vacuoluar (r_1210)
   H+ (s_0802) + L-leucine (s_1024) -> H+ (s_0794) + L-leucine (s_1021)  (cytoplasm)
   Genes: AVT3 [YKL146W] or AVT4 [YNL101W]

38. L-tyrosine transport (r_1221)
   H+ (s_0802) + L-tyrosine (s_1051) -> H+ (s_0794) + L-tyrosine (s_1055)  (cytoplasm)
   Genes: VBA2 [YBR293W] or AVT1 [YJR001W]

39. L-tyrosine transport (r_1222)
   H+ (s_0802) + L-tyrosine (s_1055) -> H+ (s_0794) + L-tyrosine (s_1051)  (cytoplasm)
   Genes: AVT3 [YKL146W] or AVT4 [YNL101W]